Transport, periplasmatic in Escherichia coli TW10246 (part 3 of 6)
Subsystem of AGORA2 Escherichia coli TW10246, a genome-scale metabolic model of Escherichia coli TW10246, version 2.01. It holds 1129 reactions.

371. Copper export via ATPase, periplasmatic (Cut1pp)
   ATP [cytosol] + Cu2+ [cytosol] + Water [cytosol] -> ADP [cytosol] + Cu2+ [periplasm] + proton [cytosol] + hydrogenphosphate [cytosol]

372. cerivastatin-M1-glucuronide diffusion extracellular to periplasm (CVM1GLUCtex)
   cerivastatin-M1-glucuronide [extracellular space] <-> cerivastatin-M1-glucuronide [periplasm]

373. Glucuronate transport in via proton symport cerivastatin-M1-glucuronide, periplasmatic (CVM1GLUCt2pp)
   cerivastatin-M1-glucuronide [periplasm] + proton [periplasm] -> cerivastatin-M1-glucuronide [cytosol] + proton [cytosol]

374. cerivastatin-M23-glucuronide diffusion extracellular to periplasm (CVM23GLUCtex)
   cerivastatin-M23-glucuronide [extracellular space] <-> cerivastatin-M23-glucuronide [periplasm]

375. Glucuronate transport in via proton symport cerivastatin-M23-glucuronide, periplasmatic (CVM23GLUCt2pp)
   cerivastatin-M23-glucuronide [periplasm] + proton [periplasm] -> cerivastatin-M23-glucuronide [cytosol] + proton [cytosol]

376. Cyanate diffusion extracellular to periplasm (CYNTtex)
   Cyanate [extracellular space] <-> Cyanate [periplasm]

377. Cyanate transport via proton symport, periplasmatic (CYNTt2pp)
   Cyanate [periplasm] + proton [periplasm] -> Cyanate [cytosol] + proton [cytosol]

378. Cytidine diffusion extracellular to periplasm (CYTDtex)
   Cytidine [extracellular space] <-> Cytidine [periplasm]

379. cytidine transport in via proton symport, periplasmatic (CYTDt2pp)
   Cytidine [periplasm] + proton [periplasm] -> Cytidine [cytosol] + proton [cytosol]

380. Cytidine Transport in via Sodium Symport, periplasmatic (CYTDt4pp)
   Cytidine [periplasm] + Sodium [periplasm] -> Cytidine [cytosol] + Sodium [cytosol]

381. Clonazepam diffusion extracellular to periplasm (CZPtex)
   Clonazepam [extracellular space] <-> Clonazepam [periplasm]

382. Deaminated Amiodarone Glucuronide (M14) diffusion extracellular to periplasm (DAA_GLCtex)
   Deaminated Amiodarone Glucuronide (M14) [extracellular space] <-> Deaminated Amiodarone Glucuronide (M14) [periplasm]

383. Glucuronate transport in via proton symport Deaminated Amiodarone Glucuronide (M14), periplasmatic (DAA_GLCt2pp)
   Deaminated Amiodarone Glucuronide (M14) [periplasm] + proton [periplasm] -> Deaminated Amiodarone Glucuronide (M14) [cytosol] + proton [cytosol]

384. beta-glucuronidase reaction product export Deaminated Amiodarone (M5), periplasmatic (DAAtepp)
   Deaminated Amiodarone (M5) [cytosol] -> Deaminated Amiodarone (M5) [periplasm]

385. Deaminated Amiodarone (M5) diffusion extracellular to periplasm (DAAtex)
   Deaminated Amiodarone (M5) [extracellular space] <-> Deaminated Amiodarone (M5) [periplasm]

386. 2-deoxyadenosine diffusion extracellular to periplasm (DAD_2tex)
   2-deoxyadenosine [extracellular space] <-> 2-deoxyadenosine [periplasm]

387. deoxyadenosine transport in via proton symport reversible, periplasmatic (DADNt2rpp)
   2-deoxyadenosine [periplasm] + proton [periplasm] <-> 2-deoxyadenosine [cytosol] + proton [cytosol]

388. Diclofenac Acyl Glucuronide diffusion extracellular to periplasm (DCF_GLCtex)
   Diclofenac Acyl Glucuronide [extracellular space] <-> Diclofenac Acyl Glucuronide [periplasm]

389. Glucuronate transport in via proton symport Diclofenac Acyl Glucuronide, periplasmatic (DCF_GLCt2pp)
   Diclofenac Acyl Glucuronide [periplasm] + proton [periplasm] -> Diclofenac Acyl Glucuronide [cytosol] + proton [cytosol]

390. beta-glucuronidase reaction product export Diclofenac, periplasmatic (DCFtepp)
   Diclofenac [cytosol] -> Diclofenac [periplasm]

391. Diclofenac diffusion extracellular to periplasm (DCFtex)
   Diclofenac [extracellular space] <-> Diclofenac [periplasm]

392. Deoxycytidine diffusion extracellular to periplasm (DCYTtex)
   Deoxycytidine [extracellular space] <-> Deoxycytidine [periplasm]

393. deoxycytidine transport in via proton symport reversible, periplasmatic (DCYTt2rpp)
   Deoxycytidine [periplasm] + proton [periplasm] <-> Deoxycytidine [cytosol] + proton [cytosol]

394. Di-N-Desethylamiodarone Glucuronide Conjugate (DDEA_Glc)  diffusion extracellular to periplasm (DDEA_GLCtex)
   Di-N-Desethylamiodarone Glucuronide Conjugate (DDEA_Glc) [extracellular space] <-> Di-N-Desethylamiodarone Glucuronide Conjugate (DDEA_Glc) [periplasm]

395. Glucuronate transport in via proton symport Di-N-Desethylamiodarone Glucuronide Conjugate (DDEA_Glc), periplasmatic (DDEA_GLCt2pp)
   Di-N-Desethylamiodarone Glucuronide Conjugate (DDEA_Glc) [periplasm] + proton [periplasm] -> Di-N-Desethylamiodarone Glucuronide Conjugate (DDEA_Glc) [cytosol] + proton [cytosol]

396. beta-glucuronidase reaction product export Di-N-Desethylamiodarone (DDEA), periplasmatic (DDEAtepp)
   Di-N-Desethylamiodarone (DDEA) [cytosol] -> Di-N-Desethylamiodarone (DDEA) [periplasm]

397. Di-N-Desethylamiodarone (DDEA)  diffusion extracellular to periplasm (DDEAtex)
   Di-N-Desethylamiodarone (DDEA) [extracellular space] <-> Di-N-Desethylamiodarone (DDEA) [periplasm]

398. Desmethylastemozole Glucuronide diffusion extracellular to periplasm (DES_ASTZL_GLCtex)
   Desmethylastemozole Glucuronide [extracellular space] <-> Desmethylastemozole Glucuronide [periplasm]

399. Glucuronate transport in via proton symport Desmethylastemozole Glucuronide, periplasmatic (DES_ASTZL_GLCt2pp)
   Desmethylastemozole Glucuronide [periplasm] + proton [periplasm] -> Desmethylastemozole Glucuronide [cytosol] + proton [cytosol]

400. beta-glucuronidase reaction product export Desmethylastemizole, periplasmatic (DES_ASTZLtepp)
   Desmethylastemizole [cytosol] -> Desmethylastemizole [periplasm]

401. Desmethylastemizole diffusion extracellular to periplasm (DES_ASTZLtex)
   Desmethylastemizole [extracellular space] <-> Desmethylastemizole [periplasm]

402. Gemcitabine diffusion extracellular to periplasm (DFDCYTDtex)
   Gemcitabine [extracellular space] <-> Gemcitabine [periplasm]

403. Cytidine Deaminase (Gemcitabine), periplasmatic (DFDCYTDDepp)
   Gemcitabine + Water + proton -> 2,2-Difluorodeoxyuridine + Ammonium  (periplasm)

404. 2,2-Difluorodeoxyuridine diffusion extracellular to periplasm (DFDURItex)
   2,2-Difluorodeoxyuridine [extracellular space] <-> 2,2-Difluorodeoxyuridine [periplasm]

405. Deoxyguanosine diffusion extracellular to periplasm (DGSNtex)
   Deoxyguanosine [extracellular space] <-> Deoxyguanosine [periplasm]

406. deoxyguanosine transport in via proton symport, periplasmatic (DGSNt2pp)
   Deoxyguanosine [periplasm] + proton [periplasm] -> Deoxyguanosine [cytosol] + proton [cytosol]

407. 2,3-dihydroxicinnamic acid diffusion extracellular to periplasm (DHCINNMtex)
   2,3-dihydroxicinnamic acid [extracellular space] <-> 2,3-dihydroxicinnamic acid [periplasm]

408. 2,3-dihydroxicinnamic acid transport in via proton symport reversible, periplasmatic (DHCINNMt2rpp)
   2,3-dihydroxicinnamic acid [periplasm] + proton [periplasm] <-> 2,3-dihydroxicinnamic acid [cytosol] + proton [cytosol]

409. 3-(2,3-Dihydroxyphenyl)propanoate diffusion extracellular to periplasm (DHPPPNtex)
   3-(2,3-Dihydroxyphenyl)propanoate [extracellular space] <-> 3-(2,3-Dihydroxyphenyl)propanoate [periplasm]

410. 3-(2,3-Dihydroxyphenyl)propanoate transport in via proton symport reversible, periplasmatic (DHPPPNt2rpp)
   3-(2,3-Dihydroxyphenyl)propanoate [periplasm] + proton [periplasm] <-> 3-(2,3-Dihydroxyphenyl)propanoate [cytosol] + proton [cytosol]

411. Digoxin 16-Glucuronide diffusion extracellular to periplasm (DIGOXIN_GLCtex)
   Digoxin 16-Glucuronide [extracellular space] <-> Digoxin 16-Glucuronide [periplasm]

412. Glucuronate transport in via proton symport Digoxin 16-Glucuronide, periplasmatic (DIGOXIN_GLCt2pp)
   Digoxin 16-Glucuronide [periplasm] + proton [periplasm] -> Digoxin 16-Glucuronide [cytosol] + proton [cytosol]

413. beta-glucuronidase reaction product export Digoxin, periplasmatic (DIGOXINtepp)
   Digoxin [cytosol] -> Digoxin [periplasm]

414. Digoxin diffusion extracellular to periplasm (DIGOXINtex)
   Digoxin [extracellular space] <-> Digoxin [periplasm]

415. Deoxyinosine diffusion extracellular to periplasm (DINtex)
   Deoxyinosine [extracellular space] <-> Deoxyinosine [periplasm]

416. deoxyinosine transport in via proton symport, periplasmatic (DINSt2pp)
   Deoxyinosine [periplasm] + proton [periplasm] -> Deoxyinosine [cytosol] + proton [cytosol]

417. Deleobuvir Glucuronide diffusion extracellular to periplasm (DLB_GLCtex)
   Deleobuvir Glucuronide [extracellular space] <-> Deleobuvir Glucuronide [periplasm]

418. Glucuronate transport in via proton symport Deleobuvir Glucuronide, periplasmatic (DLB_GLCt2pp)
   Deleobuvir Glucuronide [periplasm] + proton [periplasm] -> Deleobuvir Glucuronide [cytosol] + proton [cytosol]

419. beta-glucuronidase reaction product export Deleobuvir, periplasmatic (DLBtepp)
   Deleobuvir [cytosol] -> Deleobuvir [periplasm]

420. Deleobuvir diffusion extracellular to periplasm (DLBtex)
   Deleobuvir [extracellular space] <-> Deleobuvir [periplasm]

421. Dimethylamine diffusion extracellular to periplasm (DMAtex)
   Dimethylamine [extracellular space] <-> Dimethylamine [periplasm]

422. Dimethylamine transport via proton symport, reversible, periplasmatic (DMAt2rpp)
   Dimethylamine [periplasm] + proton [periplasm] <-> Dimethylamine [cytosol] + proton [cytosol]

423. Dimethyl sulfoxide diffusion extracellular to periplasm (DMSOtex)
   Dimethyl sulfoxide [extracellular space] <-> Dimethyl sulfoxide [periplasm]

424. Dimethyl sulfide diffusion extracellular to periplasm (DMStex)
   Dimethyl sulfide [extracellular space] <-> Dimethyl sulfide [periplasm]

425. beta-glucuronidase reaction product export 5-O-Desmethyl Donepezil, periplasmatic (DNPZ_5DEStepp)
   5-O-Desmethyl Donepezil [cytosol] -> 5-O-Desmethyl Donepezil [periplasm]

426. 5-O-Desmethyl Donepezil diffusion extracellular to periplasm (DNPZ_5DEStex)
   5-O-Desmethyl Donepezil [extracellular space] <-> 5-O-Desmethyl Donepezil [periplasm]

427. beta-glucuronidase reaction product export 6-O-Desmethyldonepezil, periplasmatic (DNPZ_6DEStepp)
   6-O-Desmethyldonepezil [cytosol] -> 6-O-Desmethyldonepezil [periplasm]

428. 6-O-Desmethyldonepezil diffusion extracellular to periplasm (DNPZ_6DEStex)
   6-O-Desmethyldonepezil [extracellular space] <-> 6-O-Desmethyldonepezil [periplasm]

429. Donepezil Metabolite M11 diffusion extracellular to periplasm (DNPZ_M11tex)
   Donepezil Metabolite M11 [extracellular space] <-> Donepezil Metabolite M11 [periplasm]

430. Glucuronate transport in via proton symport Donepezil Metabolite M11, periplasmatic (DNPZ_M11t2pp)
   Donepezil Metabolite M11 [periplasm] + proton [periplasm] -> Donepezil Metabolite M11 [cytosol] + proton [cytosol]

431. Donepezil Metabolite M12 diffusion extracellular to periplasm (DNPZ_M12tex)
   Donepezil Metabolite M12 [extracellular space] <-> Donepezil Metabolite M12 [periplasm]

432. Glucuronate transport in via proton symport Donepezil Metabolite M12, periplasmatic (DNPZ_M12t2pp)
   Donepezil Metabolite M12 [periplasm] + proton [periplasm] -> Donepezil Metabolite M12 [cytosol] + proton [cytosol]

433. Donepezil Metabolite M13 diffusion extracellular to periplasm (DNPZ_M13tex)
   Donepezil Metabolite M13 [extracellular space] <-> Donepezil Metabolite M13 [periplasm]

434. Glucuronate transport in via proton symport Donepezil Metabolite M13, periplasmatic (DNPZ_M13t2pp)
   Donepezil Metabolite M13 [periplasm] + proton [periplasm] -> Donepezil Metabolite M13 [cytosol] + proton [cytosol]

435. Donepezil Metabolite M14 diffusion extracellular to periplasm (DNPZ_M14tex)
   Donepezil Metabolite M14 [extracellular space] <-> Donepezil Metabolite M14 [periplasm]

436. Glucuronate transport in via proton symport Donepezil Metabolite M14, periplasmatic (DNPZ_M14t2pp)
   Donepezil Metabolite M14 [periplasm] + proton [periplasm] -> Donepezil Metabolite M14 [cytosol] + proton [cytosol]

437. beta-glucuronidase reaction product export Donepezil Metabolite M9, periplasmatic (DNPZ_M9tepp)
   Donepezil Metabolite M9 [cytosol] -> Donepezil Metabolite M9 [periplasm]

438. Donepezil Metabolite M9 diffusion extracellular to periplasm (DNPZ_M9tex)
   Donepezil Metabolite M9 [extracellular space] <-> Donepezil Metabolite M9 [periplasm]

439. Etravarine Dihydroxylated Glucuronide diffusion extracellular to periplasm (DOH_ETR_GLCtex)
   Etravarine Dihydroxylated Glucuronide [extracellular space] <-> Etravarine Dihydroxylated Glucuronide [periplasm]

440. Glucuronate transport in via proton symport Etravarine Dihydroxylated Glucuronide, periplasmatic (DOH_ETR_GLCt2pp)
   Etravarine Dihydroxylated Glucuronide [periplasm] + proton [periplasm] -> Etravarine Dihydroxylated Glucuronide [cytosol] + proton [cytosol]

441. beta-glucuronidase reaction product export Etravarine Dihydroxylated (M4  M5  M6), periplasmatic (DOH_ETRtepp)
   Etravarine Dihydroxylated (M4, M5, M6) [cytosol] -> Etravarine Dihydroxylated (M4, M5, M6) [periplasm]

442. Etravarine Dihydroxylated (M4, M5, M6) diffusion extracellular to periplasm (DOH_ETRtex)
   Etravarine Dihydroxylated (M4, M5, M6) [extracellular space] <-> Etravarine Dihydroxylated (M4, M5, M6) [periplasm]

443. Dihydroxyvoriconazole Glucuronide diffusion extracellular to periplasm (DOH_VCZ_GLCtex)
   Dihydroxyvoriconazole Glucuronide [extracellular space] <-> Dihydroxyvoriconazole Glucuronide [periplasm]

444. Glucuronate transport in via proton symport Dihydroxyvoriconazole Glucuronide, periplasmatic (DOH_VCZ_GLCt2pp)
   Dihydroxyvoriconazole Glucuronide [periplasm] + proton [periplasm] -> Dihydroxyvoriconazole Glucuronide [cytosol] + proton [cytosol]

445. beta-glucuronidase reaction product export Dihydroxyvoriconazole, periplasmatic (DOH_VCZtepp)
   Dihydroxyvoriconazole [cytosol] -> Dihydroxyvoriconazole [periplasm]

446. Dihydroxyvoriconazole diffusion extracellular to periplasm (DOH_VCZtex)
   Dihydroxyvoriconazole [extracellular space] <-> Dihydroxyvoriconazole [periplasm]

447. 2-deoxy-D-ribose diffusion extracellular to periplasm (DRIBtex)
   2-deoxy-D-ribose [extracellular space] <-> 2-deoxy-D-ribose [periplasm]

448. Deoxyribose transport via ABC system, periplasmatic (DRIBabcpp)
   ATP [cytosol] + 2-deoxy-D-ribose [periplasm] + Water [cytosol] -> ADP [cytosol] + 2-deoxy-D-ribose [cytosol] + proton [cytosol] + hydrogenphosphate [cytosol]

449. Deoxyuridine diffusion extracellular to periplasm (DURItex)
   Deoxyuridine [extracellular space] <-> Deoxyuridine [periplasm]

450. deoxyuridine transport in via proton symport, periplasmatic (DURIt2pp)
   Deoxyuridine [periplasm] + proton [periplasm] -> Deoxyuridine [cytosol] + proton [cytosol]

451. Dextrorphan O-Glucuronide diffusion extracellular to periplasm (DXO_GLCtex)
   Dextrorphan O-Glucuronide [extracellular space] <-> Dextrorphan O-Glucuronide [periplasm]

452. Glucuronate transport in via proton symport Dextrorphan O-Glucuronide, periplasmatic (DXO_GLCt2pp)
   Dextrorphan O-Glucuronide [periplasm] + proton [periplasm] -> Dextrorphan O-Glucuronide [cytosol] + proton [cytosol]

453. beta-glucuronidase reaction product export Dextrorphan, periplasmatic (DXOtepp)
   Dextrorphan [cytosol] -> Dextrorphan [periplasm]

454. Dextrorphan diffusion extracellular to periplasm (DXOtex)
   Dextrorphan [extracellular space] <-> Dextrorphan [periplasm]

455. Efavirenz Glucuronide diffusion extracellular to periplasm (EFV_GLCtex)
   Efavirenz Glucuronide [extracellular space] <-> Efavirenz Glucuronide [periplasm]

456. Glucuronate transport in via proton symport Efavirenz Glucuronide, periplasmatic (EFV_GLCt2pp)
   Efavirenz Glucuronide [periplasm] + proton [periplasm] -> Efavirenz Glucuronide [cytosol] + proton [cytosol]

457. beta-glucuronidase reaction product export Efavirenz, periplasmatic (EFVtepp)
   Efavirenz [cytosol] -> Efavirenz [periplasm]

458. Efavirenz diffusion extracellular to periplasm (EFVtex)
   Efavirenz [extracellular space] <-> Efavirenz [periplasm]

459. Eltrombopag Glucuronide (M2) diffusion extracellular to periplasm (ELTR_GLCtex)
   Eltrombopag Glucuronide (M2) [extracellular space] <-> Eltrombopag Glucuronide (M2) [periplasm]

460. Glucuronate transport in via proton symport Eltrombopag Glucuronide (M2), periplasmatic (ELTR_GLCt2pp)
   Eltrombopag Glucuronide (M2) [periplasm] + proton [periplasm] -> Eltrombopag Glucuronide (M2) [cytosol] + proton [cytosol]

461. Eltrombopag M3 (Glucuronide Conjugate) diffusion extracellular to periplasm (ELTR_M3tex)
   Eltrombopag M3 (Glucuronide Conjugate) [extracellular space] <-> Eltrombopag M3 (Glucuronide Conjugate) [periplasm]

462. Glucuronate transport in via proton symport Eltrombopag M3 (Glucuronide Conjugate), periplasmatic (ELTR_M3t2pp)
   Eltrombopag M3 (Glucuronide Conjugate) [periplasm] + proton [periplasm] -> Eltrombopag M3 (Glucuronide Conjugate) [cytosol] + proton [cytosol]

463. Eltrombopag M4 (Glucuronide Conjugate) diffusion extracellular to periplasm (ELTR_M4tex)
   Eltrombopag M4 (Glucuronide Conjugate) [extracellular space] <-> Eltrombopag M4 (Glucuronide Conjugate) [periplasm]

464. Glucuronate transport in via proton symport Eltrombopag M4 (Glucuronide Conjugate), periplasmatic (ELTR_M4t2pp)
   Eltrombopag M4 (Glucuronide Conjugate) [periplasm] + proton [periplasm] -> Eltrombopag M4 (Glucuronide Conjugate) [cytosol] + proton [cytosol]

465. beta-glucuronidase reaction product export Eltrombopag, periplasmatic (ELTRtepp)
   Eltrombopag [cytosol] -> Eltrombopag [periplasm]

466. Eltrombopag diffusion extracellular to periplasm (ELTRtex)
   Eltrombopag [extracellular space] <-> Eltrombopag [periplasm]

467. 17beta-estradiol 3-glucosiduronic acid diffusion extracellular to periplasm (ESTRADIOLGLCtex)
   17beta-estradiol 3-glucosiduronic acid [extracellular space] <-> 17beta-estradiol 3-glucosiduronic acid [periplasm]

468. Glucuronate transport in via proton symport estradiol-17-glucuronide, periplasmatic (ESTRADIOLGLCt2ipp)
   17beta-estradiol 3-glucosiduronic acid [periplasm] + proton [periplasm] -> 17beta-estradiol 3-glucosiduronic acid [cytosol] + proton [cytosol]

469. beta-glucuronidase reaction product export estradiol, periplasmatic (ESTRADIOLtepp)
   Estradiol c [cytosol] -> Estradiol c [periplasm]

470. estradiol diffusion extracellular to periplasm (ESTRADIOLtex)
   Estradiol c [extracellular space] <-> Estradiol c [periplasm]

471. 16-Glucuronide-estriol diffusion extracellular to periplasm (ESTRIOLGLCtex)
   16-Glucuronide-estriol [extracellular space] <-> 16-Glucuronide-estriol [periplasm]

472. Glucuronate transport in via proton symport estriol-16-glucuronide, periplasmatic (ESTRIOLGLCt2pp)
   16-Glucuronide-estriol [periplasm] + proton [periplasm] -> 16-Glucuronide-estriol [cytosol] + proton [cytosol]

473. beta-glucuronidase reaction product export estriol, periplasmatic (ESTRIOLtepp)
   Estriol c [cytosol] -> Estriol c [periplasm]

474. estriol diffusion extracellular to periplasm (ESTRIOLtex)
   Estriol c [extracellular space] <-> Estriol c [periplasm]

475. estrone 3-glucosiduronic acid diffusion extracellular to periplasm (ESTRONEGLCtex)
   estrone 3-glucosiduronic acid [extracellular space] <-> estrone 3-glucosiduronic acid [periplasm]

476. Glucuronate transport in via proton symport Estrone-3-glucuronide, periplasmatic (ESTRONEGLCt2pp)
   estrone 3-glucosiduronic acid [periplasm] + proton [periplasm] -> estrone 3-glucosiduronic acid [cytosol] + proton [cytosol]

477. estrone diffusion extracellular to periplasm (ESTRONEtex)
   Estrone cytosol [extracellular space] <-> Estrone cytosol [periplasm]

478. beta-glucuronidase reaction product export estrone, periplasmatic (ESTRONEtpp)
   Estrone cytosol [cytosol] -> Estrone cytosol [periplasm]

479. etha[c] diffusion extracellular to periplasm (ETHAtex)
   Ethanolamine [extracellular space] <-> Ethanolamine [periplasm]

480. Ethanolamine transport in via proton symport, periplasmatic (ETHAt2pp)
   Ethanolamine [periplasm] + proton [periplasm] -> Ethanolamine [cytosol] + proton [cytosol]

481. ethanesulfonate diffusion extracellular to periplasm (ETHSO3tex)
   ethanesulfonate [extracellular space] <-> ethanesulfonate [periplasm]

482. ethanesulfonate transport via ABC system, periplasmatic (ETHSO3abcpp)
   ATP [cytosol] + ethanesulfonate [periplasm] + Water [cytosol] -> ADP [cytosol] + ethanesulfonate [cytosol] + proton [cytosol] + hydrogenphosphate [cytosol]

483. ethanol diffusion extracellular to periplasm (ETOHtex)
   Ethanol [extracellular space] <-> Ethanol [periplasm]

484. ethanol reversible transport via proton symport, periplasmatic (ETOHt2rpp)
   Ethanol [periplasm] + proton [periplasm] <-> Ethanol [cytosol] + proton [cytosol]

485. Ezetimibe Glucuronide diffusion extracellular to periplasm (EZTMB_GLCtex)
   Ezetimibe Glucuronide [extracellular space] <-> Ezetimibe Glucuronide [periplasm]

486. Glucuronate transport in via proton symport Ezetimibe Glucuronide, periplasmatic (EZTMB_GLCt2pp)
   Ezetimibe Glucuronide [periplasm] + proton [periplasm] -> Ezetimibe Glucuronide [cytosol] + proton [cytosol]

487. beta-glucuronidase reaction product export Ezetimibe, periplasmatic (EZTMBtepp)
   Ezetimibe [cytosol] -> Ezetimibe [periplasm]

488. Ezetimibe diffusion extracellular to periplasm (EZTMBtex)
   Ezetimibe [extracellular space] <-> Ezetimibe [periplasm]

489. formaldehyde diffusion extracellular to periplasm (FALDtex)
   formaldehyde [extracellular space] <-> formaldehyde [periplasm]

490. Free Diffusion, periplasmatic (r1421pp)
   formaldehyde [periplasm] <-> formaldehyde [cytosol]

491. 5-Fluorocytosine diffusion extracellular to periplasm (FCSNtex)
   5-Fluorocytosine [extracellular space] <-> 5-Fluorocytosine [periplasm]

492. 5-fluorocytosine transport via Faciliated Diffusion, periplasmatic (FCSNtpp)
   5-Fluorocytosine [periplasm] <-> 5-Fluorocytosine [cytosol]

493. Fe2+ diffusion extracellular to periplasm (FE2tex)
   Fe2+ [extracellular space] <-> Fe2+ [periplasm]

494. iron (II) transport via ABC system, periplasmatic (FE2abcpp)
   ATP [cytosol] + Fe2+ [periplasm] + Water [cytosol] -> ADP [cytosol] + Fe2+ [cytosol] + proton [cytosol] + hydrogenphosphate [cytosol]

495. Fe3+ diffusion extracellular to periplasm (FE3tex)
   Fe3+ [extracellular space] <-> Fe3+ [periplasm]

496. iron (III) transport via ABC system, periplasmatic (FE3abcpp), EC 3.6.3.30
   ATP [cytosol] + Fe3+ [periplasm] + Water [cytosol] -> ADP [cytosol] + Fe3+ [cytosol] + proton [cytosol] + hydrogenphosphate [cytosol]

497. iron III transport, periplasmatic (FE3t4pp)
   Fe3+ [periplasm] -> Fe3+ [cytosol]

498. Ferrichrome diffusion extracellular to periplasm (FECRMtex)
   Ferrichrome [extracellular space] <-> Ferrichrome [periplasm]

499. Ferrichrome transport via ABC module, periplasmatic (FECRMabcpp), EC 3.6.3.34
   ATP [cytosol] + Ferrichrome [periplasm] + Water [cytosol] -> ADP [cytosol] + Ferrichrome [cytosol] + proton [cytosol] + hydrogenphosphate [cytosol]

500. Folate secretion, periplasmatic (FOLtepp)
   Folate [cytosol] -> Folate [periplasm]

501. Folate diffusion extracellular to periplasm (FOLtex)
   Folate [extracellular space] <-> Folate [periplasm]

502. Formate diffusion extracellular to periplasm (FORtex)
   Formate [extracellular space] <-> Formate [periplasm]

503. formate transport in via proton symport, periplasmatic (FORt2rpp)
   Formate [periplasm] + proton [periplasm] <-> Formate [cytosol] + proton [cytosol]

504. D-Fructuronate diffusion extracellular to periplasm (FRUURtex)
   D-Fructuronate [extracellular space] <-> D-Fructuronate [periplasm]

505. D-fructuronate transport via proton symport, reversible, periplasmatic (FRUURt2rpp)
   D-Fructuronate [periplasm] + proton [periplasm] <-> D-Fructuronate [cytosol] + proton [cytosol]

506. D-Fructose diffusion extracellular to periplasm (FRUtex)
   D-Fructose [extracellular space] <-> D-Fructose [periplasm]

507. D-fructose transport via PEP:Pyr PTS, periplasmatic (FRUptspp)
   D-Fructose [periplasm] + Phosphoenolpyruvate [cytosol] -> D-Fructose 1-phosphate [cytosol] + Pyruvate [cytosol]

508. L-Fucose 1-phosphate diffusion extracellular to periplasm (FUC1P_Ltex)
   L-Fucose 1-phosphate [extracellular space] <-> L-Fucose 1-phosphate [periplasm]

509. Fucose 1-phosphate transport via phosphate antiport, periplasmatic (F1PPtpp)
   L-Fucose 1-phosphate [periplasm] + 2 hydrogenphosphate [cytosol] <-> L-Fucose 1-phosphate [cytosol] + 2 hydrogenphosphate [periplasm]

510. Fumarate diffusion extracellular to periplasm (FUMtex)
   Fumarate [extracellular space] <-> Fumarate [periplasm]

511. Fumarate transport via proton symport (2 H), periplasmatic (FUMt2_2pp)
   Fumarate [periplasm] + 2 proton [periplasm] -> Fumarate [cytosol] + 2 proton [cytosol]

512. Fumarate transport via diffusion, periplasmatic (FUMtpp)
   Fumarate [cytosol] <-> Fumarate [periplasm]

513. fumarate irreversible transport via symport, periplasmatic (FUMt2pp)
   Fumarate [periplasm] + proton [periplasm] -> Fumarate [cytosol] + proton [cytosol]

514. fluvstatin-glucuronide diffusion extracellular to periplasm (FVSGLUCtex)
   fluvstatin-glucuronide [extracellular space] <-> fluvstatin-glucuronide [periplasm]

515. Glucuronate transport in via proton symport fluvstatin-glucuronide, periplasmatic (FVSGLUCt2pp)
   fluvstatin-glucuronide [periplasm] + proton [periplasm] -> fluvstatin-glucuronide [cytosol] + proton [cytosol]

516. des-isopropyl-dihydro-fluvastatin-tetranor-glucuronide diffusion extracellular to periplasm (FVSTETGLUtex)
   des-isopropyl-dihydro-fluvastatin-tetranor-glucuronide [extracellular space] <-> des-isopropyl-dihydro-fluvastatin-tetranor-glucuronide [periplasm]

517. Glucuronate transport in via proton symport des-isopropyl-dihydro-fluvastatin-tetranor-glucuronide, periplasmatic (FVSTETGLUt2pp)
   des-isopropyl-dihydro-fluvastatin-tetranor-glucuronide [periplasm] + proton [periplasm] -> des-isopropyl-dihydro-fluvastatin-tetranor-glucuronide [cytosol] + proton [cytosol]

518. beta-glucuronidase reaction product export des-isopropyl-dihydro-fluvastatin-tetranor, periplasmatic (FVSTETtepp)
   des-isopropyl-dihydro-fluvastatin-tetranor [cytosol] -> des-isopropyl-dihydro-fluvastatin-tetranor [periplasm]

519. des-isopropyl-dihydro-fluvastatin-tetranor diffusion extracellular to periplasm (FVSTETtex)
   des-isopropyl-dihydro-fluvastatin-tetranor [extracellular space] <-> des-isopropyl-dihydro-fluvastatin-tetranor [periplasm]

520. beta-glucuronidase reaction product export fluvastatin, periplasmatic (FVStepp)
   fluvastatin [cytosol] -> fluvastatin [periplasm]

521. fluvastatin diffusion extracellular to periplasm (FVStex)
   fluvastatin [extracellular space] <-> fluvastatin [periplasm]

522. D-Glucose 6-phosphate diffusion extracellular to periplasm (G6Ptex)
   D-Glucose 6-phosphate [extracellular space] <-> D-Glucose 6-phosphate [periplasm]

523. Glucose-6-phosphate transport via phosphate antiport, periplasmatic (G6Pt6_2pp)
   D-Glucose 6-phosphate [periplasm] + 2 hydrogenphosphate [cytosol] -> D-Glucose 6-phosphate [cytosol] + 2 hydrogenphosphate [periplasm]

524. D-Galactonate diffusion extracellular to periplasm (GALCTN_Dtex)
   D-Galactonate [extracellular space] <-> D-Galactonate [periplasm]

525. D-galactonate transport via proton symport, reversible, periplasmatic (GALCTNt2rpp)
   D-Galactonate [periplasm] + proton [periplasm] <-> D-Galactonate [cytosol] + proton [cytosol]

526. D-Galactarate diffusion extracellular to periplasm (GALCT_Dtex)
   D-Galactarate [extracellular space] <-> D-Galactarate [periplasm]

527. galactarate transport in via proton symport, periplasmatic (GALACtpp)
   D-Galactarate [periplasm] + proton [periplasm] <-> D-Galactarate [cytosol] + proton [cytosol]

528. galactitol diffusion extracellular to periplasm (GALTtex)
   galactitol [extracellular space] <-> galactitol [periplasm]

529. Galactitol transport via PEP:Pyr PTS, periplasmatic (GALTptspp)
   galactitol [periplasm] + Phosphoenolpyruvate [cytosol] -> Galactitol 1-phosphate [cytosol] + Pyruvate [cytosol]

530. galacturonate transport in via proton symport, periplasmatic (GALURt2rpp)
   D-Galacturonate [cytosol] + proton [cytosol] <-> D-Galacturonate [periplasm] + proton [periplasm]

531. D-Galacturonate diffusion extracellular to periplasm (GALURtex)
   D-Galacturonate [extracellular space] <-> D-Galacturonate [periplasm]

532. D-Galactose diffusion extracellular to periplasm (GALtex)
   D-Galactose [extracellular space] <-> D-Galactose [periplasm]

533. D-galactose transport via ABC system, periplasmatic (GALabcpp), EC 3.6.3.17
   ATP [cytosol] + D-Galactose [periplasm] + Water [cytosol] -> ADP [cytosol] + D-Galactose [cytosol] + proton [cytosol] + hydrogenphosphate [cytosol]

534. Galactose Transport (Uniport), periplasmatic (GALt1rpp)
   D-Galactose [periplasm] <-> D-Galactose [cytosol]

535. D-Galactose Transport via Proton Symport, periplasmatic (GALt2_2ipp)
   D-Galactose [periplasm] + 2 proton [periplasm] -> D-Galactose [cytosol] + 2 proton [cytosol]

536. D-Glucosamine diffusion extracellular to periplasm (GAMtex)
   D-Glucosamine [extracellular space] <-> D-Glucosamine [periplasm]

537. D-glucosamine transport via PEP:Pyr PTS, periplasmatic (GAMptspp)
   D-Glucosamine [periplasm] + Phosphoenolpyruvate [cytosol] -> D-Glucosamine 6-phosphate [cytosol] + Pyruvate [cytosol]

538. gamma-butyrobetaine transport, periplasmatic (GBBTNtpp)
   gamma-butyrobetaine [cytosol] -> gamma-butyrobetaine [periplasm]

539. glucuronide-conjugate of 3-methoxy-acetaminophen diffusion extracellular to periplasm (GLC3MEACPtex)
   glucuronide-conjugate of 3-methoxy-acetaminophen [extracellular space] <-> glucuronide-conjugate of 3-methoxy-acetaminophen [periplasm]

540. Glucuronate transport in via proton symport glucuronide-conjugate of 3-methoxy-acetaminophen, periplasmatic (GLC3MEACPt2pp)
   glucuronide-conjugate of 3-methoxy-acetaminophen [periplasm] + proton [periplasm] -> glucuronide-conjugate of 3-methoxy-acetaminophen [cytosol] + proton [cytosol]

541. D-gluconate diffusion extracellular to periplasm (GLCNtex)
   D-gluconate [extracellular space] <-> D-gluconate [periplasm]

542. D-gluconate transport via proton symport, reversible, periplasmatic (GLCNt2rpp)
   D-gluconate [periplasm] + proton [periplasm] <-> D-gluconate [cytosol] + proton [cytosol]

543. D-glucarate(2-) diffusion extracellular to periplasm (GLCRtex)
   D-glucarate(2-) [extracellular space] <-> D-glucarate(2-) [periplasm]

544. glucarate transport in via proton symport, periplasmatic (GLCRt2pp)
   D-glucarate(2-) [periplasm] + proton [periplasm] <-> D-glucarate(2-) [cytosol] + proton [cytosol]

545. D-glucuronate diffusion extracellular to periplasm (GLCURtex)
   D-glucuronate [extracellular space] <-> D-glucuronate [periplasm]

546. glucuronate transport in via proton symport, periplasmatic (GLCURt2rpp)
   D-glucuronate [periplasm] + proton [periplasm] <-> D-glucuronate [cytosol] + proton [cytosol]

547. D-glucose diffusion extracellular to periplasm (GLC_Dtex)
   D-glucose [extracellular space] <-> D-glucose [periplasm]

548. D-glucose transport via ABC system, periplasmatic (GLCabcpp), EC 3.6.3.17
   ATP [cytosol] + D-glucose [periplasm] + Water [cytosol] -> ADP [cytosol] + D-glucose [cytosol] + proton [cytosol] + hydrogenphosphate [cytosol]

549. D-glucose transport via PEP:Pyr PTS, periplasmatic (GLCptspp)
   D-glucose [periplasm] + Phosphoenolpyruvate [cytosol] -> D-Glucose 6-phosphate [cytosol] + Pyruvate [cytosol]

550. L-glutamine diffusion extracellular to periplasm (GLN_Ltex)
   L-glutamine [extracellular space] <-> L-glutamine [periplasm]

551. L-glutamine transport via ABC system, periplasmatic (GLNabcpp), EC 3.6.3.21
   ATP [cytosol] + L-glutamine [periplasm] + Water [cytosol] -> ADP [cytosol] + L-glutamine [cytosol] + proton [cytosol] + hydrogenphosphate [cytosol]

552. L-glutamine reversible transport via proton symport, periplasmatic (GLNt2rpp)
   L-glutamine [periplasm] + proton [periplasm] <-> L-glutamine [cytosol] + proton [cytosol]

553. Galantamine Glucuronide diffusion extracellular to periplasm (GLTMN_GLCtex)
   Galantamine Glucuronide [extracellular space] <-> Galantamine Glucuronide [periplasm]

554. Glucuronate transport in via proton symport Galantamine Glucuronide, periplasmatic (GLTMN_GLCt2pp)
   Galantamine Glucuronide [periplasm] + proton [periplasm] -> Galantamine Glucuronide [cytosol] + proton [cytosol]

555. beta-glucuronidase reaction product export Galantamine, periplasmatic (GLTMNtepp)
   Galantamine [cytosol] -> Galantamine [periplasm]

556. Galantamine diffusion extracellular to periplasm (GLTMNtex)
   Galantamine [extracellular space] <-> Galantamine [periplasm]

557. L-glutamate diffusion extracellular to periplasm (GLU_Ltex)
   L-glutamate [extracellular space] <-> L-glutamate [periplasm]

558. L-glutamate transport via ABC system, periplasmatic (GLUabcpp), EC 3.6.3.21
   ATP [cytosol] + L-glutamate [periplasm] + Water [cytosol] -> ADP [cytosol] + L-glutamate [cytosol] + proton [cytosol] + hydrogenphosphate [cytosol]

559. L-glutamate transport in via proton symport, periplasmatic (GLUt2pp)
   L-glutamate [periplasm] + proton [periplasm] -> L-glutamate [cytosol] + proton [cytosol]

560. Major Facilitator (Mfs) Tcdb:2.A.18.6.3, periplasmatic (r1144pp)
   L-glutamate [periplasm] + Sodium [periplasm] -> L-glutamate [cytosol] + Sodium [cytosol]

561. Glycyl-L-asparagine diffusion extracellular to periplasm (GLYASNtex)
   Glycyl-L-asparagine [extracellular space] <-> Glycyl-L-asparagine [periplasm]

562. Glycyl-L-asparagine transport via ABC system, periplasmatic (GLYASNabcpp)
   ATP [cytosol] + Glycyl-L-asparagine [periplasm] + Water [cytosol] -> ADP [cytosol] + Glycyl-L-asparagine [cytosol] + proton [cytosol] + hydrogenphosphate [cytosol]

563. Glycyl-L-aspartate diffusion extracellular to periplasm (GLYASPtex)
   Glycyl-L-aspartate [extracellular space] <-> Glycyl-L-aspartate [periplasm]

564. Glycyl-L-aspartate transport via ABC system, periplasmatic (GLYASPabcpp)
   ATP [cytosol] + Glycyl-L-aspartate [periplasm] + Water [cytosol] -> ADP [cytosol] + Glycyl-L-aspartate [cytosol] + proton [cytosol] + hydrogenphosphate [cytosol]